One subsystem of target_model_Cluster23_nrps (kaist-sbml/gem), a genome-scale metabolic model of an organism or community that the file does not name: 14 reactions and 25 genes.

reaction | equation | compartment | EC | gene rule | PMID
2-dehydro-3-deoxy-phosphogluconate aldolase | 2-Dehydro-3-deoxy-D-gluconate 6-phosphate -> Pyruvate + Glyceraldehyde 3-phosphate | cytoplasm | 4.1.2.14, 4.1.2.55 | SCO0852 or SAP1_RS30375 or SCO3495 | -
transaldolase | Sedoheptulose 7-phosphate + Glyceraldehyde 3-phosphate <-> D-Fructose 6-phosphate + D-Erythrose 4-phosphate | cytoplasm | 2.2.1.2 | SAP1_RS32570 or SAP1_RS09360 | -
Sedoheptulose 1,7-bisphosphate D-glyceraldehyde-3-phosphate-lyase | Sedoheptulose 1,7-bisphosphate <-> Dihydroxyacetone phosphate + D-Erythrose 4-phosphate | cytoplasm | 4.1.2, 4.1.2.13 | SAP1_RS23445 | -
transketolase | D-Xylulose 5-phosphate + D-Erythrose 4-phosphate <-> D-Fructose 6-phosphate + Glyceraldehyde 3-phosphate | cytoplasm | 2.2.1.1 | SAP1_RS09355 or SAP1_RS32575 or SAP1_RS09355 or SAP1_RS32575 | -
transketolase | alpha-D-Ribose 5-phosphate + D-Xylulose 5-phosphate <-> Glyceraldehyde 3-phosphate + Sedoheptulose 7-phosphate | cytoplasm | 2.2.1.1 | SAP1_RS09355 or SAP1_RS32575 or SAP1_RS09355 or SAP1_RS32575 | -
phosphofructokinase (s7p) | Sedoheptulose 7-phosphate + ATP -> Sedoheptulose 1,7-bisphosphate + ADP + H+ | cytoplasm | 2.7.1, 2.7.1.11 | SAP1_RS14730 or SAP1_RS36685 or SAP1_RS31405 or SAP1_RS14730 or SAP1_RS36685 or SAP1_RS31405 | -
glucose 1-dehydrogenase | Nicotinamide adenine dinucleotide + D-Glucose -> D-Glucono-1,5-lactone + H+ + Nicotinamide adenine dinucleotide - reduced | cytoplasm | - | SAP1_RS18925 or SAP1_RS36100 or SAP1_RS10165 or SAP1_RS33310 | -
glucose 6-phosphate dehydrogenase | D-Glucose 6-phosphate + Nicotinamide adenine dinucleotide phosphate -> Nicotinamide adenine dinucleotide phosphate - reduced + H+ + 6-phospho-D-glucono-1,5-lactone | cytoplasm | - | SAP1_RS32565 or SAP1_RS09365 | -
6-phosphogluconolactonase | H2O + 6-phospho-D-glucono-1,5-lactone -> 6-Phospho-D-gluconate + H+ | cytoplasm | 3.1.1.31 | SAP1_RS32555 | -
phosphogluconate dehydrogenase (NADP) | Nicotinamide adenine dinucleotide phosphate + 6-Phospho-D-gluconate -> D-Ribulose 5-phosphate + CO2 + Nicotinamide adenine dinucleotide phosphate - reduced | cytoplasm | 1.1.1.351, 1.1.1.44 | SAP1_RS22395 or SAP1_RS37340 or SAP1_RS09380 or SAP1_RS22395 or SAP1_RS37340 or SAP1_RS09380 | - Closed in the default model.
ribulose 5-phosphate 3-epimerase | D-Ribulose 5-phosphate <-> D-Xylulose 5-phosphate | cytoplasm | 5.1.3.1 | SAP1_RS35455 | -
phosphoketolase | Phosphate + D-Xylulose 5-phosphate -> Glyceraldehyde 3-phosphate + H2O + Acetyl phosphate | cytoplasm | - | SAP1_RS06870 | -
ribose-5-phosphate isomerase | alpha-D-Ribose 5-phosphate <-> D-Ribulose 5-phosphate | cytoplasm | 5.3.1.6 | SCO0579 or SAP1_RS08235 | -
phosphogluconate dehydrogenase (NAD) | Nicotinamide adenine dinucleotide + 6-Phospho-D-gluconate -> D-Ribulose 5-phosphate + CO2 + Nicotinamide adenine dinucleotide - reduced | cytoplasm | - | SAP1_RS22395 or SAP1_RS37340 or SAP1_RS09380 or SAP1_RS22395 or SAP1_RS37340 or SAP1_RS09380 | -

Genes: SCO0852, SAP1_RS30375, SCO3495, SAP1_RS23445, SAP1_RS18925, SAP1_RS36100, SAP1_RS10165, SAP1_RS33310, SAP1_RS32565, SAP1_RS09365, SAP1_RS22395, SAP1_RS37340, SAP1_RS09380, SAP1_RS14730, SAP1_RS36685, SAP1_RS31405, SAP1_RS32555, SAP1_RS06870, SAP1_RS35455, SCO0579, SAP1_RS08235, SAP1_RS32570, SAP1_RS09360, SAP1_RS09355, SAP1_RS32575

Subsystem: Pentose Phosphate Pathway